GLU transport in Acinetobacter baumannii strain 470.1288
Subsystem of iCN718 strain model 470.1288, a genome-scale metabolic model of Acinetobacter baumannii strain 470.1288. It holds 3 reactions and 6 genes.

1. L-glutamate transport via ABC system (GLUabc), EC 3.6.3.21
   ATP C10H12N5O13P3 [cytosol] + L-Glutamate [extracellular space] + H2O [cytosol] -> ADP C10H12N5O10P2 [cytosol] + L-Glutamate [cytosol] + H+ [cytosol] + Phosphate [cytosol]
   Genes: artP [ABAYE2158] and ABAYE2160 and ABAYE2161 and ABAYE2159

2. Intracellular transport (GLUtr)
   L-Glutamate [cytosol] -> L-Glutamate [endoplasmic reticulum]

3. Na+/glutamate symport (GLUt4)
   L-Glutamate [extracellular space] + Sodium [extracellular space] -> L-Glutamate [cytosol] + Sodium [cytosol]
   Genes: ABAYE1309 or ABAYE2187

Genes: artP, ABAYE2160, ABAYE2161, ABAYE2159, ABAYE1309, ABAYE2187